One subsystem of Path2Models BMID000000142715, a genome-scale metabolic model of Desulfitobacterium dehalogenans (strain ATCC 51507 / DSM 9161 / JW/IU-DC1): 12 reactions and 8 genes.
The model assigns no subsystems; reactions are grouped by the KEGG pathway of their KEGG reaction, so a group may be only a fragment of its pathway. Arrows are two-way because the pipeline did not curate directions.

1. ATP:thiamine-diphosphate phosphotransferase, EC 2.7.4.15, 2.7.6.2
   Thiamin triphosphate + ADP <-> ATP + Thiamine diphosphate  (intracellular)
   Genes: Desde_3300

2. Thiamin diphosphate phosphohydrolase, EC 3.6.1.15
   H2O + Thiamine diphosphate <-> H(+) + thiamine(1+) monophosphate(2-) + phosphate  (intracellular)
   Genes: Desde_3623

3. 2-methyl-4-amino-5-hydroxymethylpyrimidine-diphosphate:4-methyl-5-(2-phosphoethyl)-thiazole 2-methyl-4-aminopyridine-5-methenyltransferase, EC 2.5.1.3
   H(+) + 2-Methyl-4-amino-5-hydroxymethylpyrimidine diphosphate + 4-methyl-5-(2-phosphonatooxyethyl)thiazole(2-) <-> diphosphate(3-) + thiamine(1+) monophosphate(2-)  (intracellular)
   Genes: Desde_2011

4. ATP:thiamin-phosphate phosphotransferase, EC 2.7.4.16
   ATP + thiamine(1+) monophosphate(2-) <-> ADP + Thiamine diphosphate  (intracellular)
   Genes: Desde_3623

5. ATP:thiamine diphosphotransferase, EC 2.7.6.2
   H(+) + AMP + Thiamine diphosphate <-> ATP + Thiamine  (intracellular)
   Genes: Desde_3300

6. Thiamin-triphosphate phosphohydrolase, EC 3.6.1.28
   Thiamin triphosphate + H2O <-> H(+) + Thiamine diphosphate + phosphate  (intracellular)
   Genes: Desde_3300

7. L-cysteine:[ThiI] sulfurtransferase, EC 2.8.1.7
   L-cysteine zwitterion + [Enzyme]-cysteine <-> L-alanine zwitterion + [Enzyme]-S-sulfanylcysteine  (intracellular)
   Genes: Desde_3002

8. ATP:4-methyl-5-(2-hydroxyethyl)-thiazole 2-phosphotransferase, EC 2.7.1.50
   H(+) + ADP + 4-methyl-5-(2-phosphonatooxyethyl)thiazole(2-) <-> ATP + 5-(2-hydroxyethyl)-4-methylthiazole  (intracellular)
   Genes: Desde_2010

9. ATP:4-amino-2-methyl-5-phosphomethylpyrimidine phosphotransferase, EC 2.7.4.7
   2-Methyl-4-amino-5-hydroxymethylpyrimidine diphosphate + ADP <-> ATP + 4-amino-2-methyl-5-phosphonatomethylpyrimidine(2-)  (intracellular)
   Genes: Desde_2012

10. ATP:4-amino-5-hydroxymethyl-2-methylpyrimidine 5-phosphotransferase, EC 2.7.1.49
   H(+) + ADP + 4-amino-2-methyl-5-phosphonatomethylpyrimidine(2-) <-> ATP + 4-amino-5-hydroxymethyl-2-methylpyrimidine  (intracellular)
   Genes: Desde_2012

11. R03472
   4-amino-5-hydroxymethyl-2-methylpyrimidine <-> 5-amino-1-(5-phosphonato-D-ribosyl)imidazol-3-ium  (intracellular)
   Genes: Desde_2009

12. 1-Deoxy-D-xylulose-5-phosphate pyruvate-lyase (carboxylating), EC 2.2.1.7
   H(+) + pyruvate + D-glyceraldehyde 3-phosphate <-> CO(2) + 1-deoxy-D-xylulose 5-phosphate(2-)  (intracellular)
   Genes: Desde_2919

Subsystem: Thiamine metabolism